One subsystem of Saureus_iSB619 (cnapy-org/metabolic-pathway-maps), a genome-scale metabolic model of an organism or community that the file does not name: 18 reactions.
The model file names no subsystems; reactions are grouped by the subsystem or pathway that their identifiers have in BiGG, VMH, KEGG or MetaCyc, so a group may be only a fragment of its pathway.

1. UTP-glucose-1-phosphate uridylyltransferase (irreversible), EC 2.7.7.64, 2.7.7.9
   D-Glucose 1-phosphate + H+ + UTP -> Diphosphate + UDPglucose  (cytosol)

2. glutamine-fructose-6-phosphate transaminase, EC 2.6.1.16
   D-Fructose 6-phosphate + L-Glutamine -> D-Glucosamine 6-phosphate + L-Glutamate  (cytosol)

3. phosphoglucosamine mutase, EC 5.4.2.10
   D-Glucosamine 1-phosphate <-> D-Glucosamine 6-phosphate  (cytosol)

4. glutamate racemase, EC 5.1.1.3
   D-Glutamate <-> L-Glutamate  (cytosol)

5. Phosphatidate phosphatase
   H2O + 0.02 phosphatidate (Saureus) -> 0.02 1,2-Daicylglycerol (Saureus) + Phosphate  (cytosol)

6. myo-inositol 1-phosphatase, EC 3.1.3.25
   H2O + 1D-myo-Inositol 1-phosphate -> myo-Inositol + Phosphate  (cytosol)

7. glucosamine-1-phosphate N-acetyltransferase, EC 2.3.1.157, 2.3.1.4
   Acetyl-CoA + D-Glucosamine 1-phosphate -> N-Acetyl-D-glucosamine 1-phosphate + CoA + H+  (cytosol)

8. UDP-N-acetylglucosamine diphosphorylase, EC 2.7.7.23
   N-Acetyl-D-glucosamine 1-phosphate + H+ + UTP -> Diphosphate + UDP-N-acetyl-D-glucosamine  (cytosol)

9. UDP-N-acetylglucosamine 2-epimerase, EC 5.1.3.14
   UDP-N-acetyl-D-glucosamine <-> UDP-N-acetyl-D-mannosamine  (cytosol)

10. UDP-N-acetylglucosamine 1-carboxyvinyltransferase, EC 2.5.1.7
   Phosphoenolpyruvate + UDP-N-acetyl-D-glucosamine -> Phosphate + UDP-N-acetyl-3-O-(1-carboxyvinyl)-D-glucosamine  (cytosol)

11. UDP-N-acetylenolpyruvoylglucosamine reductase, EC 1.3.1.98
   H+ + NADPH + UDP-N-acetyl-3-O-(1-carboxyvinyl)-D-glucosamine -> NADP+ + UDP-N-acetylmuramate  (cytosol)

12. UDP-N-acetylmuramoyl-L-alanine synthetase, EC 6.3.2.8
   L-Alanine + ATP + UDP-N-acetylmuramate -> ADP + H+ + Phosphate + UDP-N-acetylmuramoyl-L-alanine  (cytosol)

13. UDP-N-acetylmuramoyl-L-alanyl-D-glutamate synthetase, EC 6.3.2.9
   ATP + D-Glutamate + UDP-N-acetylmuramoyl-L-alanine -> ADP + H+ + Phosphate + UDP-N-acetylmuramoyl-L-alanyl-D-glutamate  (cytosol)

14. UDP-N-acetylmuramoyl-L-alanyl-D-glutamyl-meso-2,6-diaminopimelate synthetase, EC 6.3.2.13
   meso-2,6-Diaminoheptanedioate + ATP + UDP-N-acetylmuramoyl-L-alanyl-D-glutamate -> ADP + H+ + Phosphate + UDP-N-acetylmuramoyl-L-alanyl-D-gamma-glutamyl-meso-2,6-diaminopimelate  (cytosol)

15. UDP-N-acetylmuramoyl-L-alanyl-D-glutamyl-meso-2,6-diaminopimeloyl-D-alanyl-D-alanine synthetase, EC 6.3.2.10
   D-Alanyl-D-alanine + ATP + UDP-N-acetylmuramoyl-L-alanyl-D-gamma-glutamyl-meso-2,6-diaminopimelate -> ADP + H+ + Phosphate + UDP-N-acetylmuramoyl-L-alanyl-D-glutamyl-meso-2,6-diaminopimeloyl-D-alanyl-D-alanine  (cytosol)

16. phospho-N-acetylmuramoyl-pentapeptide-transferase (meso-2,6-diaminopimelate), EC 2.7.8.13
   Undecaprenyl phosphate + UDP-N-acetylmuramoyl-L-alanyl-D-glutamyl-meso-2,6-diaminopimeloyl-D-alanyl-D-alanine -> Undecaprenyl-diphospho-N-acetylmuramoyl-L-alanyl-D-glutamyl-meso-2,6-diaminopimeloyl-D-alanyl-D-alanine + UMP  (cytosol)

17. UDP-N-acetylglucosamine-N-acetylmuramyl-(pentapeptide)pyrophosphoryl-undecaprenol N-acetylglucosamine transferase, EC 2.4.1.227
   UDP-N-acetyl-D-glucosamine + Undecaprenyl-diphospho-N-acetylmuramoyl-L-alanyl-D-glutamyl-meso-2,6-diaminopimeloyl-D-alanyl-D-alanine -> H+ + Undecaprenyl-diphospho-N-acetylmuramoyl-(N-acetylglucosamine)-L-ala-D-glu-meso-2,6-diaminopimeloyl-D-ala-D-ala + UDP  (cytosol)

18. D-alanine-D-alanine ligase (reversible), EC 6.3.2.4
   2 D-Alanine + ATP <-> ADP + D-Alanyl-D-alanine + H+ + Phosphate  (cytosol)

Subsystem: Cell Envelope Biosynthesis